# Cardiolipin Biosynthesis CL(a-13:0/a-13:0/a-21:0/i-22:0)[rac] (SMP0356244)

Organism: Homo sapiens
Category: Metabolite Pathway / Metabolic

## Summary
Cardiolipin (CL) is an important component of the inner mitochondrial membrane where it constitutes about 20% of the total lipid composition. It is essential for the optimal function of numerous enzymes that are involved in mitochondrial energy metabolism (Wikipedia). Cardiolipin biosynthesis occurs mainly in the mitochondria, but there also exists an alternative synthesis route for CDP-diacylglycerol that takes place in the endoplasmic reticulum. This second route may supplement this pathway. All membrane-localized enzymes are coloured dark green in the image. First, dihydroxyacetone phosphate (or glycerone phosphate) from glycolysis is used by the cytosolic enzyme glycerol-3-phosphate dehydrogenase [NAD(+)] to synthesize sn-glycerol 3-phosphate. Second, the mitochondrial outer membrane enzyme glycerol-3-phosphate acyltransferase esterifies an acyl-group to the sn-1 position of sn-glycerol 3-phosphate to form 1-acyl-sn-glycerol 3-phosphate (lysophosphatidic acid or LPA). Third, the enzyme 1-acyl-sn-glycerol-3-phosphate acyltransferase converts LPA into phosphatidic acid (PA or 1,2-diacyl-sn-glycerol 3-phosphate) by esterifying an acyl-group to the sn-2 position of the glycerol backbone. PA is then transferred to the inner mitochondrial membrane to continue cardiolipin synthesis. Fourth, magnesium-dependent phosphatidate cytidylyltransferase catalyzes the conversion of PA into CDP-diacylglycerol. Fifth, CDP-diacylglycerol--glycerol-3-phosphate 3-phosphatidyltransferase synthesizes phosphatidylglycerophosphate (PGP). Sixth, phosphatidylglycerophosphatase and protein-tyrosine phosphatase dephosphorylates PGP to form phosphatidylglycerol (PG). Last, cardiolipin synthase catalyzes the synthesis of cardiolipin by transferring a phosphatidyl group from a second CDP-diacylglycerol to PG. It requires a divalent metal cation cofactor.

## Proteins
Glycerol-3-phosphate dehydrogenase [NAD(+)], cytoplasmic (GPD1, P21695); 1-Acyl-sn-glycerol-3-phosphate acyltransferase epsilon (AGPAT5, Q9NUQ2); Phosphatidate cytidylyltransferase 2 (CDS2, O95674); CDP-diacylglycerol--glycerol-3-phosphate 3-phosphatidyltransferase, mitochondrial (PGS1, Q32NB8); Phosphatidylglycerophosphatase and protein-tyrosine phosphatase 1 (PTPMT1, Q8WUK0); Cardiolipin synthase (CRLS1, Q9UJA2); Glycerol-3-phosphate acyltransferase

## Genes in the diagram
GPAM

## Metabolites
Anteisotridecanoyl-CoA; CDP-DG(a-13:0/a-13:0); CDP-DG(a-21:0/i-22:0); Coenzyme A; Cytidine monophosphate; Cytidine triphosphate; Dihydroxyacetone phosphate; Glycerol 3-phosphate; Hydrogen Ion; LysoPA(a-13:0/0:0); NAD; NADH; PA(a-13:0/a-13:0); PG(16:0/16:0); PGP(a-13:0/a-13:0); Phosphate; Pyrophosphate; Water

## Reactions among these elements
1. Dihydroxyacetone phosphate + NADH => Glycerol 3-phosphate + NAD; catalyst: Glycerol-3-phosphate dehydrogenase [NAD(+)], cytoplasmic (GPD1)
2. Anteisotridecanoyl-CoA + Glycerol 3-phosphate => Coenzyme A + LysoPA(a-13:0/0:0); catalyst: Glycerol-3-phosphate acyltransferase (GPAM)
3. LysoPA(a-13:0/0:0) + Anteisotridecanoyl-CoA => PA(a-13:0/a-13:0) + Coenzyme A; catalyst: 1-Acyl-sn-glycerol-3-phosphate acyltransferase epsilon (AGPAT5)
4. Cytidine triphosphate + PA(a-13:0/a-13:0) => Pyrophosphate + CDP-DG(a-13:0/a-13:0); catalyst: Phosphatidate cytidylyltransferase 2 (CDS2)
5. CDP-DG(a-13:0/a-13:0) + Glycerol 3-phosphate => PGP(a-13:0/a-13:0) + Cytidine monophosphate; catalyst: CDP-diacylglycerol--glycerol-3-phosphate 3-phosphatidyltransferase, mitochondrial (PGS1)

## References
PMID 16678169, PMID 21173190, PMID 22409430, PMID 16460752, PMID 24549054, PMID 7772607, PMID 14702039, PMID 17974005